Galactose metabolism in Streptococcus pneumoniae GA47210
Subsystem of AGORA2 Streptococcus pneumoniae GA47210, a genome-scale metabolic model of Streptococcus pneumoniae GA47210, version 2.01. It holds 10 reactions and 13 genes.

reaction | equation | compartment | EC | gene rule | PMID
6-phospho-beta-galactosidase | H2O + Lactose 6-phosphate ⇌ 6-Phospho-D-galactose + D-glucose | cytosol | 3.2.1.85 | - | -
6-phospho-beta-galactosidase | H2O + Lactose 6-phosphate ⇌ 6-Phospho-D-galactose + beta D-glucose | cytosol | 3.2.1.85 | CN24_RS08755 or CN24_RS05360 or CN24_RS08780 | -
galactose-6-phosphate isomerase | 6-Phospho-D-galactose ⇌ D-Tagatose 6-phosphate | cytosol | 5.3.1.26 | CN24_RS08800 or CN24_RS08795 | -
b-galactosidase | H2O + Lactose → D-Galactose + D-glucose | cytosol | 3.2.1.23 | CN24_RS06105 or CN24_RS03460 | -
Galactokinase | ATP + D-Galactose → ADP + D-galactopyranose 1-phosphate + H+ | cytosol | 2.7.1.6 | CN24_RS11745 | -
Galactose-1-Phosphate Uridylyltransferase | D-galactopyranose 1-phosphate + H+ + UTP ⇌ Diphosphate + UDP-D-galactose(2-) | cytosol | 2.7.7.10, 2.7.7.64 | CN24_RS11740 | -
UDPglucose 4-Epimerase | UDPglucose ⇌ UDP-D-galactose(2-) | cytosol | 5.1.3.2 | CN24_RS10640 or CN24_RS11810 | -
UDPglucose-Hexose-1-Phosphate Uridylyltransferase | D-galactopyranose 1-phosphate + UDPglucose ⇌ D-Glucose 1-phosphate + UDP-D-galactose(2-) | cytosol | 2.7.7.12 | - | -
UTP-Glucose-1-Phosphate Uridylyltransferase | D-Glucose 1-phosphate + H+ + UTP ⇌ Diphosphate + UDPglucose | cytosol | 2.7.7.9 | CN24_RS13235 | -
Tagatose-bisphosphate aldolase | D-Tagatose 1,6-biphosphate ⇌ Dihydroxyacetone phosphate + Glyceraldehyde 3-phosphate | cytosol | 4.1.2.40 | CN24_RS08785 | -

Genes: CN24_RS08755, CN24_RS05360, CN24_RS08780, CN24_RS08800, CN24_RS08795, CN24_RS11745, CN24_RS11740, CN24_RS13235, CN24_RS06105, CN24_RS03460, CN24_RS08785, CN24_RS10640, CN24_RS11810